iJN678_acetate (SBGlab/PROMICON): Vitamins and Cofactor Biosynthesis
Organism: an organism or community that the file does not name
4 reactions and 2 genes.
The model file names no subsystems; reactions are grouped by the subsystem or pathway that their identifiers have in BiGG, VMH, KEGG or MetaCyc, so a group may be only a fragment of its pathway.

reaction | equation | compartment | EC | gene rule | PMID
CYRDAR: Cob(II)yrinic acid a,c-diamide reductase | NADH + 2 Cob(II)yrinate a,c diamide => H+ + NAD+ + 2 Cob(I)yrinate a,c diamide | cytosol | - | - | -
ADCPS1: Adenosylcobinamide-phosphate synthase | ATP + Adenosyl-cobyric acid + 1-Aminopropan-2-ol => ADP + H+ + Phosphate + Adenosyl cobinamide | cytosol | 6.3.1.10 | SGL_RS12265 | -
ADCPS2: Adenosylcobinamide-phosphate synthase | ATP + Adenosyl-cobyric acid + D-1-Aminopropan-2-ol O-phosphate => ADP + H+ + Adenosyl cobinamide phosphate + Phosphate | cytosol | 6.3.1.10 | SGL_RS12265 | -
PPNCL: Phosphopantothenate-cysteine ligase | CTP + L-Cysteine + D-4'-Phosphopantothenate => H+ + Phosphate + CDP + N-((R)-4-Phosphopantothenoyl)-L-cysteine | cytosol | 6.3.2.5 | SGL_RS08945 | -

Genes: SGL_RS12265, SGL_RS08945